One subsystem of Bacillus_cereus_03BB108_SEED_model (yw595/SEED), a genome-scale metabolic model of Bacillus cereus 03BB108: 7 reactions and 7 genes.
The model file names no subsystems; reactions are grouped by the subsystem or pathway that their identifiers have in BiGG, VMH, KEGG or MetaCyc, so a group may be only a fragment of its pathway.

1. Maltodextrin glucosidase (maltotriose), EC 2.4.1.8, 3.2.1.20
   H2O + Amylotriose <=> D-Glucose + Maltose  (cytosol)
   Genes: peg.3476

2. 1,4-beta-D-Glucan glucohydrolase, EC 3.2.1.74
   H2O + CELB <=> 2 D-Glucose  (cytosol)
   Genes: peg.5836

3. alpha-D-Glucoside glucohydrolase, EC 3.2.1.20
   H2O + Maltose <=> 2 D-Glucose  (cytosol)
   Genes: (peg.2855) or (peg.3476)

4. alpha,alpha-Trehalose-6-phosphate phosphoglucohydrolase, EC 3.2.1.93
   H2O + Trehalose 6-phosphate <=> D-Glucose + D-glucose-6-phosphate  (cytosol)
   Genes: peg.4788

5. Sucrose 6-phosphate fructohydrolase, EC 3.2.1.26
   H2O + 6-Phosphosucrose <=> D-glucose-6-phosphate + D-Fructose  (cytosol)
   Genes: peg.4332

6. ATP:alpha-D-glucose-1-phosphate adenyltransferase, EC 2.7.7.27
   ATP + Glucose-1-phosphate <=> PPi + ADPglucose  (cytosol)
   Genes: peg.1508 and peg.1509

7. beta-D-Glucoside glucohydrolase, EC 3.2.1.21
   H2O + CELB <=> 2 beta-D-Glucose  (cytosol)
   Genes: peg.5836

Genes: peg.3476, peg.4332, peg.1508, peg.1509, peg.5836, peg.2855, peg.4788

Subsystem: Starch and sucrose metabolism